SRR9274718.asm1 (Gibbons-Lab/2021_microbiome_course_data): Folate Metabolism
Organism: an organism or community that the file does not name
13 reactions and 12 genes.
The model file names no subsystems; reactions are grouped by the subsystem or pathway that their identifiers have in BiGG, VMH, KEGG or MetaCyc, so a group may be only a fragment of its pathway.

1. Folate reductase, EC 1.5.1.3
   Folate + Nicotinamide adenine dinucleotide phosphate - reduced + H+ → 7,8-Dihydrofolate + Nicotinamide adenine dinucleotide phosphate  (cytosol)
   Genes: k141_6_141

2. Formate-tetrahydrofolate ligase, EC 6.3.4.3
   ATP + Formate + 5,6,7,8-Tetrahydrofolate → 10-Formyltetrahydrofolate + ADP + Phosphate  (cytosol)
   Genes: k141_44_143 or k141_6_360

3. Methenyltetrahydrofolate cyclohydrolase, EC 1.5.1.15, 3.5.4.9
   H2O + 5,10-Methenyltetrahydrofolate ⇌ 10-Formyltetrahydrofolate + H+  (cytosol)
   Genes: k141_44_143 or k141_6_360

4. Glycine Cleavage System, EC 1.4.4.2, 1.8.1.4, 2.1.2.10
   Glycine + Nicotinamide adenine dinucleotide + 5,6,7,8-Tetrahydrofolate → CO2 + 5,10-Methylenetetrahydrofolate + Nicotinamide adenine dinucleotide - reduced + Ammonium  (cytosol)
   Genes: k141_7_18 or (k141_29_168 and k141_7_18)

5. Methylenetetrahydrofolate dehydrogenase (NADP), EC 1.5.1.5
   5,10-Methylenetetrahydrofolate + Nicotinamide adenine dinucleotide phosphate ⇌ 5,10-Methenyltetrahydrofolate + Nicotinamide adenine dinucleotide phosphate - reduced  (cytosol)
   Genes: k141_44_143 or k141_6_360

6. Methenyltetrahydrofolate cyclohydrolase, EC 1.5.1.15, 3.5.4.9
   H2O + 5,10-Methenyltetrahydrofolate → 10-Formyltetrahydrofolate + H+  (cytosol)
   Genes: k141_44_143

7. Tetrahydrofolate aminomethyltransferase, EC 2.1.2.10
   H2O + 5,10-Methenyltetrahydrofolate → 5-Formyltetrahydrofolate + H+  (cytosol)
   Genes: k141_29_116

8. 5 formethyltetrahydrofolate cyclo ligase, EC 6.3.3.2
   5-Formyltetrahydrofolate + ATP → ADP + 5,10-Methenyltetrahydrofolate + Phosphate  (cytosol)
   Genes: k141_6_238

9. Methylenetetrahydrofolate dehydrogenase  NAD, EC 1.5.1.15
   5,10-Methylenetetrahydrofolate + Nicotinamide adenine dinucleotide → 5,10-Methenyltetrahydrofolate + Nicotinamide adenine dinucleotide - reduced  (cytosol)
   Genes: k141_44_143

10. 5,10-methylenetetrahydrofolate reductase (NADH), EC 1.5.1.20
   2 H+ + 5,10-Methylenetetrahydrofolate + Nicotinamide adenine dinucleotide - reduced → 5-Methyltetrahydrofolate + Nicotinamide adenine dinucleotide  (cytosol)
   Genes: k141_44_54

11. 5 10 methylenetetrahydrofolatereductase  NADPH, EC 1.5.1.20
   2 H+ + 5,10-Methylenetetrahydrofolate + Nicotinamide adenine dinucleotide phosphate - reduced → 5-Methyltetrahydrofolate + Nicotinamide adenine dinucleotide phosphate  (cytosol)
   Genes: k141_34_232 or k141_44_54

12. 2-amino-4-hydroxy-6-hydroxymethyldihydropteridine diphosphokinase
   2 Amino 4 hydroxy 6 hydroxymethyl 7 8 dihydropteridine + ATP → 2 Amino 4 hydroxy 6 hydroxymethyl 7 8 dihydropteridine diphosphate + AMP + H+  (cytosol)
   Genes: k141_6_128 or k141_6_130

13. Dihydropteroate synthase, EC 2.5.1.15
   2 Amino 4 hydroxy 6 hydroxymethyl 7 8 dihydropteridine diphosphate + 4-Aminobenzoate → Dihydropteroate + Diphosphate  (cytosol)
   Genes: k141_6_129